Pathway: Alanine, aspartate and glutamate metabolism - Chlamydia trachomatis G/11222
KEGG pathway ctq00250
Organism: Chlamydia trachomatis G/11222 (Prokaryotes > Bacteria > Chlamydiota > Chlamydia)
Genes are placed on KEGG's reference pathway by orthology. The organism may not use every step.
Class: Metabolism > Amino acid metabolism

## Reactions
* L-Glutamine => D-Glucosamine 6-phosphate. L-Glutamine + D-Fructose 6-phosphate <=> L-Glutamate + D-Glucosamine 6-phosphate (R00768, EC 2.6.1.16). Catalysed by glutamine---fructose-6-phosphate transaminase (isomerizing): G11222_04365.
* L-Aspartate <=> Oxaloacetate. L-Aspartate + 2-Oxoglutarate <=> Oxaloacetate + L-Glutamate (R00355, EC 2.6.1.1). Catalysed by aspartate aminotransferase: G11222_03370.

## Compounds on the reference map, across all species
Ammonia; Pyruvate; L-Glutamate; 2-Oxoglutarate; Oxaloacetate; L-Alanine; Succinate; L-Aspartate; L-Glutamine; Fumarate; L-Asparagine; Citrate; Carbamoyl phosphate; Succinate semialdehyde; 4-Aminobutanoate; D-Glucosamine 6-phosphate; D-Aspartate; N-Carbamoyl-L-aspartate; 2-Oxoglutaramate; N-Acetyl-L-aspartate; 2-Oxosuccinamate; 5-Phosphoribosylamine; N-(L-Arginino)succinate; N6-(1,2-Dicarboxyethyl)-AMP; (S)-1-Pyrroline-5-carboxylate; N-Acetylaspartylglutamate; beta-Citryl-L-glutamate; N-Acetylaspartylglutamylglutamate

## Related pathways
* Glycolysis / Gluconeogenesis; Citrate cycle (TCA cycle); Purine metabolism; Pyrimidine metabolism; Glycine, serine and threonine metabolism; Monobactam biosynthesis; Lysine biosynthesis; Arginine and proline metabolism; D-Amino acid metabolism; Glutathione metabolism; Amino sugar and nucleotide sugar metabolism; Pyruvate metabolism; Glyoxylate and dicarboxylate metabolism; Nicotinate and nicotinamide metabolism; Pantothenate and CoA biosynthesis; Porphyrin metabolism
